Galactose metabolism in an organism or community that the file does not name
Subsystem of Unconfirmed_Organism:___SEED_model (rprops/Ramlibacter--CW), a genome-scale metabolic model of an organism or community that the file does not name. It holds 6 reactions and 7 genes.
The model file names no subsystems; reactions are grouped by the subsystem or pathway that their identifiers have in BiGG, VMH, KEGG or MetaCyc, so a group may be only a fragment of its pathway.

- ATP + D-Tagatose 6-phosphate ⇌ ADP + H+ + D-Tagatose 1,6-biphosphate in the cytosol_0. ATP:D-tagatose-6-phosphate 1-phosphotransferase (EC 2.7.1.11, 2.7.1.144, 2.7.1.56), encoded by Ga0182879_106324.
- UDP-glucose ⇌ UDP-galactose in the cytosol_0. UDPglucose 4-epimerase (EC 5.1.3.2), encoded by Ga0182879_10249 or Ga0182879_1062123 or Ga0182879_10963.
- UTP + D-Galactose 1-phosphate ⇌ PPi + UDP-galactose in the cytosol_0. UTP alpha D galactose 1 phosphate uridylyltransferase (EC 2.7.7.10), encoded by Ga0182879_106323.
- ATP + 2-Dehydro-3-deoxy-D-galactonate ⇌ ADP + H+ + 2-Dehydro-3-deoxy-D-galactonate 6-phosphate in the cytosol_0. ATP:2-dehydro-3-deoxy-galactonokinase (EC 2.7.1.178, 2.7.1.58), encoded by Ga0182879_10729.
- 2-Dehydro-3-deoxy-D-galactonate 6-phosphate ⇌ Pyruvate + Glyceraldehyde3-phosphate in the cytosol_0. 2 dehydro 3 deoxy D galactonate 6 phosphate D glyceraldehyde 3 phosphate lyase pyruvate forming (EC 4.1.2.21, 4.1.2.55), encoded by Ga0182879_107210.
- ATP + Galactose ⇌ ADP + H+ + D-Galactose 1-phosphate in the cytosol_0. ATP:D-galactose 1-phosphotransferase (EC 2.7.1.6), encoded by Ga0182879_106324.